Galactose metabolism in an organism or community that the file does not name
Subsystem of SRR9219961.asm1 (Gibbons-Lab/2021_microbiome_course_data), a genome-scale metabolic model of an organism or community that the file does not name. It holds 6 reactions and 5 genes.
The model file names no subsystems; reactions are grouped by the subsystem or pathway that their identifiers have in BiGG, VMH, KEGG or MetaCyc, so a group may be only a fragment of its pathway.

1. CT6PT
   CTP + D-Tagatose 6-phosphate => CDP + H+ + D-Tagatose 1,6-biphosphate  (cytosol)
   Genes: k141_51_2

2. Aldose 1-epimerase (galactose), EC 5.1.3.3
   Beta D-Galactose => D-Galactose  (cytosol)
   Genes: k141_201_42
   Rhea 28675, 28676; MetaNetX MNXR99987

3. Galactose 1 phosphate uridylyltransferase, EC 2.7.7.10, 2.7.7.64
   Alpha-D-Galactose 1-phosphate + H+ + UTP <=> Diphosphate + UDPgalactose  (cytosol)
   Genes: k141_225_5
   Rhea 14209, 14210; KEGG R00502; MetaNetX MNXR100014

4. IT6PT
   ITP + D-Tagatose 6-phosphate => H+ + IDP + D-Tagatose 1,6-biphosphate  (cytosol)
   Genes: k141_109_4

5. Raffinose galactohydrolase, EC 3.2.1.22
   H2O + Raffinose => D-Galactose + Sucrose  (cytosol)
   Genes: k141_119_29
   KEGG R01103, R06070; MetaNetX MNXR103419

6. UT6PT
   D-Tagatose 6-phosphate + UTP => H+ + D-Tagatose 1,6-biphosphate + UDP  (cytosol)
   Genes: k141_51_2

Genes: k141_51_2, k141_201_42, k141_225_5, k141_109_4, k141_119_29